A KEGG organism pathway
Organism: Hymenobacter monticola (Prokaryotes > Bacteria > Bacteroidota > Hymenobacter) (part 2 of 2)
Projected from a reference pathway through KEGG orthologs, so not all of it need apply to this organism.

Further reactions:
- Malonyl-CoA <=> Dodecanoyl-[acyl-carrier protein]. Malonyl-CoA + Acetyl-CoA <=> Dodecanoyl-[acyl-carrier protein] (R11671). Catalysed by 3-oxoacyl-[acyl-carrier protein] reductase: MTP16_03405, MTP16_05715, MTP16_13805, fabG (MTP16_18475); enoyl-[acyl-carrier protein] reductase I: MTP16_12285; [acyl-carrier-protein] S-malonyltransferase: fabD.
- L-Aspartate <=> Oxaloacetate. L-Aspartate + 2-Oxoglutarate <=> Oxaloacetate + L-Glutamate (R00355, EC 2.6.1.1). Catalysed by aspartate aminotransferase: MTP16_10240, MTP16_15480, MTP16_17375, MTP16_21110.
- Oxaloacetate <=> Phosphoenolpyruvate. ATP + Oxaloacetate <=> ADP + Phosphoenolpyruvate + CO2 (R00341, EC 4.1.1.49). Catalysed by phosphoenolpyruvate carboxykinase (ATP): pckA (MTP16_19200).
- Pyruvate <=> Phosphoenolpyruvate. ATP + Pyruvate <=> ADP + Phosphoenolpyruvate (R00200, EC 2.7.1.40). Catalysed by pyruvate kinase: pyk (MTP16_11495).
- Pyruvate <=> Acetyl-CoA. Pyruvate + CoA + NAD+ <=> Acetyl-CoA + CO2 + NADH + H+ (R00209, EC 1.2.1.104). Catalysed by pyruvate dehydrogenase E1 component subunit alpha: pdhA (MTP16_06205); pyruvate dehydrogenase E1 component subunit beta: MTP16_20080; dihydrolipoyl dehydrogenase: lpdA; pyruvate dehydrogenase E2 component (dihydrolipoyllysine-residue acetyltransferase): MTP16_21385.
- Sinapyl alcohol <=> Syringyl lignin (R03919, EC 1.11.1.21). Catalysed by catalase-peroxidase: katG (MTP16_20670).
- L-Tyrosine <=> 3-(4-Hydroxyphenyl)pyruvate. L-Tyrosine + 2-Oxoglutarate <=> 3-(4-Hydroxyphenyl)pyruvate + L-Glutamate (R00734, EC 2.6.1.1, 2.6.1.9). Catalysed by aspartate aminotransferase: MTP16_10240, MTP16_15480, MTP16_17375, MTP16_21110; histidinol-phosphate aminotransferase: hisC.
- Coniferyl alcohol <=> Guaiacyl lignin (R02596, EC 1.11.1.21). Catalysed by catalase-peroxidase: katG.
- 4-Coumaryl alcohol <=> p-Hydroxyphenyl lignin (R04007, EC 1.11.1.21). Catalysed by catalase-peroxidase: katG.
- all-trans-Neurosporene <=> beta-Zeacarotene (R04801, EC 5.5.1.19). Catalysed by lycopene beta-cyclase: MTP16_06570.
- Dimethylallyl diphosphate <=> tRNA containing 6-isopentenyladenosine. Dimethylallyl diphosphate + tRNA adenine <=> Diphosphate + tRNA containing 6-isopentenyladenosine (R01122, EC 2.5.1.75). Catalysed by tRNA dimethylallyltransferase: miaA (MTP16_13160).
- Dimethylallyl diphosphate <=> 1-Hydroxy-2-methyl-2-butenyl 4-diphosphate. Dimethylallyl diphosphate + 2 Oxidized ferredoxin + H2O <=> 1-Hydroxy-2-methyl-2-butenyl 4-diphosphate + 2 Reduced ferredoxin + 2 H+ (R08210, EC 1.17.7.4). Catalysed by 4-hydroxy-3-methylbut-2-en-1-yl diphosphate reductase: MTP16_10625, MTP16_18125.
- Menaquinone <=> Menaquinol. Menaquinone + H+ + NADH <=> Menaquinol + NAD+ (R02964, EC 1.6.5.2). Catalysed by NAD(P)H dehydrogenase (quinone): wrbA (MTP16_04725); NAD(P)H dehydrogenase (quinone): MTP16_10880.
- Phylloquinol <=> Phylloquinone. Phylloquinone + NADH + H+ <=> Phylloquinol + NAD+ (R03816, EC 1.6.5.2). Catalysed by NAD(P)H dehydrogenase (quinone): wrbA; NAD(P)H dehydrogenase (quinone): MTP16_10880.
- L-Valine <=> 3-Methyl-2-oxobutanoic acid. L-Valine + H2O + NAD+ <=> 3-Methyl-2-oxobutanoic acid + Ammonia + NADH + H+ (R01434, EC 1.4.1.9). Catalysed by leucine dehydrogenase: MTP16_06625.
- L-Isoleucine <=> (S)-3-Methyl-2-oxopentanoic acid. L-Isoleucine + NAD+ + H2O <=> (S)-3-Methyl-2-oxopentanoic acid + Ammonia + NADH + H+ (R02196, EC 1.4.1.9). Catalysed by leucine dehydrogenase: MTP16_06625.
- 2-Oxoglutarate <=> Succinyl-CoA. 2-Oxoglutarate + CoA + NAD+ <=> Succinyl-CoA + CO2 + NADH + H+ (R08549, EC 1.2.1.105). Catalysed by 2-oxoglutarate dehydrogenase E1 component: MTP16_01710; dihydrolipoyl dehydrogenase: lpdA; 2-oxoglutarate dehydrogenase E2 component (dihydrolipoamide succinyltransferase): odhB (MTP16_01705), MTP16_18885.
- L-Glutamate <=> 2-Oxoglutarate. 2 L-Glutamate + NADP+ <=> L-Glutamine + 2-Oxoglutarate + NADPH + H+ (R00114, EC 1.4.1.13). Catalysed by glutamate synthase (NADPH) large chain: gltB (MTP16_00070); glutamate synthase (NADPH) small chain: MTP16_00075.
- N-Acetyl-L-glutamate <=> N-Acetyl-L-glutamate 5-phosphate. ATP + N-Acetyl-L-glutamate <=> ADP + N-Acetyl-L-glutamate 5-phosphate (R02649, EC 2.7.2.8). Catalysed by acetylglutamate kinase: argB (MTP16_12815).
- Uroporphyrinogen I <=> Coproporphyrinogen I. Uroporphyrinogen I <=> Coproporphyrinogen I + 4 CO2 (R04972, EC 4.1.1.37). Catalysed by uroporphyrinogen decarboxylase: hemE.
- Coproporphyrinogen III <=> Coproporphyrin III. Coproporphyrinogen III + 3 Oxygen <=> Coproporphyrin III + 3 Hydrogen peroxide (R04178, EC 1.3.3.15). Catalysed by protoporphyrinogen/coproporphyrinogen III oxidase: hemG.
- Protoporphyrin <=> Magnesium protoporphyrin. ATP + Protoporphyrin + Magnesium cation + H2O <=> ADP + Orthophosphate + Magnesium protoporphyrin + 2 H+ (R03877, EC 6.6.1.1). Catalysed by magnesium chelatase subunit I: MTP16_15590.
- Heme <=> Heme O. Heme + H2O + trans,trans-Farnesyl diphosphate <=> Heme O + Diphosphate (R07411, EC 2.5.1.141). Catalysed by heme o synthase: cyoE (MTP16_23015).
- Heme O <=> Heme A. Heme O + H2O + 2 Acceptor <=> Heme A + 2 Reduced acceptor (R07412, EC 1.17.99.9). Catalysed by heme a synthase: MTP16_23020.
- 3-Phospho-D-glycerate <=> 3-Phospho-D-glyceroyl phosphate. ATP + 3-Phospho-D-glycerate <=> ADP + 3-Phospho-D-glyceroyl phosphate (R01512, EC 2.7.2.3). Catalysed by phosphoglycerate kinase: MTP16_14435.
- 3-Phospho-D-glycerate <=> 3-Phosphonooxypyruvate. 3-Phospho-D-glycerate + NAD+ <=> 3-Phosphonooxypyruvate + NADH + H+ (R01513, EC 1.1.1.95). Catalysed by D-3-phosphoglycerate dehydrogenase / 2-oxoglutarate reductase: MTP16_18785, serA (MTP16_22590).
- L-Serine <=> Pyruvate. L-Serine <=> Pyruvate + Ammonia (R00220, EC 4.3.1.17). Catalysed by L-serine dehydratase: sdaAA (MTP16_07310), sdaAB (MTP16_17830).
- O-Phospho-L-serine <=> 3-Phosphonooxypyruvate. O-Phospho-L-serine + 2-Oxoglutarate <=> 3-Phosphonooxypyruvate + L-Glutamate (R04173, EC 2.6.1.52). Catalysed by phosphoserine aminotransferase: MTP16_19655.
- L-Cystathionine <=> L-Cysteine. L-Cystathionine + H2O <=> L-Cysteine + Ammonia + 2-Oxobutanoate (R01001, EC 4.4.1.1). Catalysed by cystathionine gamma-lyase: MTP16_00835.
- L-Cystathionine <=> L-Homocysteine. L-Cystathionine + H2O <=> L-Homocysteine + Ammonia + Pyruvate (R01286, EC 4.4.1.13). Catalysed by cysteine-S-conjugate beta-lyase: MTP16_22625.
- L-Homocysteine <=> L-Methionine. 5-Methyltetrahydrofolate + L-Homocysteine <=> Tetrahydrofolate + L-Methionine (R00946, EC 2.1.1.13). Catalysed by 5-methyltetrahydrofolate--homocysteine methyltransferase: metH (MTP16_03475).
- 2-Oxo-5-methylthiopentanoic acid <=> Homomethionine. 2-Oxo-5-methylthiopentanoic acid + L-Amino acid <=> Homomethionine + 2-Oxo acid (R08622, EC 2.6.1.-). Catalysed by branched-chain amino acid aminotransferase: MTP16_23195.
- 2-Phospho-D-glycerate <=> Phosphoenolpyruvate. 2-Phospho-D-glycerate <=> Phosphoenolpyruvate + H2O (R00658, EC 4.2.1.11). Catalysed by enolase 1/2/3: eno (MTP16_02110).
- 2-Phospho-D-glycerate <=> 3-Phospho-D-glycerate (R01518, EC 5.4.2.12). Catalysed by 2,3-bisphosphoglycerate-independent phosphoglycerate mutase: gpmI (MTP16_07495).
- Ammonia <=> L-Glutamine. L-Glutamine + H2O <=> L-Glutamate + Ammonia (R00256, EC 3.5.1.2, 6.3.5.5). Catalysed by carbamoyl-phosphate synthase large subunit: carB; carbamoyl-phosphate synthase small subunit: carA; phosphoribosylformylglycinamidine synthase subunit PurQ / glutaminase: MTP16_01155.
- L-Proline <=> (S)-1-Pyrroline-5-carboxylate. L-Proline + NAD+ <=> (S)-1-Pyrroline-5-carboxylate + NADH + H+ (R01248, EC 1.5.1.2). Catalysed by pyrroline-5-carboxylate reductase: proC (MTP16_22260).
- L-Proline <=> (S)-1-Pyrroline-5-carboxylate. L-Proline + NADP+ <=> (S)-1-Pyrroline-5-carboxylate + NADPH + H+ (R01251, EC 1.5.1.2). Catalysed by pyrroline-5-carboxylate reductase: proC.
- L-Proline <=> (S)-1-Pyrroline-5-carboxylate. L-Proline + Quinone <=> (S)-1-Pyrroline-5-carboxylate + Hydroquinone (R01253, EC 1.5.5.2). Catalysed by proline dehydrogenase: MTP16_12440.
- Links D-Glyceraldehyde and D-Glycerate. D-Glyceraldehyde + NAD+ + H2O <=> D-Glycerate + NADH + H+ (R01752, EC 1.2.1.3). Catalysed by aldehyde dehydrogenase (NAD+): MTP16_01490.
- CDP-diacylglycerol <=> Phosphatidylserine. CDP-diacylglycerol + L-Serine <=> CMP + Phosphatidylserine (R01800, EC 2.7.8.8). Catalysed by CDP-diacylglycerol---serine O-phosphatidyltransferase: MTP16_09785.
- Phosphatidylserine <=> Phosphatidylethanolamine. Phosphatidylserine <=> Phosphatidylethanolamine + CO2 (R02055, EC 4.1.1.65). Catalysed by phosphatidylserine decarboxylase: MTP16_03275.
- Phosphatidate <=> CDP-diacylglycerol. CTP + Phosphatidate <=> Diphosphate + CDP-diacylglycerol (R01799, EC 2.7.7.41). Catalysed by phosphatidate cytidylyltransferase: MTP16_03285.
- Phosphatidate <=> 1-Acyl-sn-glycerol 3-phosphate. Phosphatidate + CoA <=> 1-Acyl-sn-glycerol 3-phosphate + Acyl-CoA (R02241, EC 2.3.1.51). Catalysed by 1-acyl-sn-glycerol-3-phosphate acyltransferase: MTP16_23220.
- ADP <=> ATP. ATP + NDP <=> ADP + Nucleoside triphosphate (R00331, EC 2.7.4.6). Catalysed by nucleoside-diphosphate kinase: MTP16_09565.
- L-Ornithine <=> L-Glutamate 5-semialdehyde. L-Ornithine + 2-Oxoglutarate <=> L-Glutamate 5-semialdehyde + L-Glutamate (R00667, EC 2.6.1.13). Catalysed by ornithine--oxo-acid transaminase: rocD (MTP16_02725).
- N-Acetyl-L-glutamate 5-semialdehyde <=> N-Acetyl-L-glutamate 5-phosphate. N-Acetyl-L-glutamate 5-semialdehyde + Orthophosphate + NADP+ <=> N-Acetyl-L-glutamate 5-phosphate + NADPH + H+ (R03443, EC 1.2.1.38). Catalysed by N-acetyl-gamma-glutamyl-phosphate reductase: argC (MTP16_12800).
- S-Adenosylmethioninamine + Putrescine <=> Spermidine. S-Adenosylmethioninamine + Putrescine <=> 5'-Methylthioadenosine + Spermidine (R01920, EC 2.5.1.16). Catalysed by spermidine synthase: MTP16_18305.
- sn-Glycerol 3-phosphate <=> Glycerone phosphate. sn-Glycerol 3-phosphate + NAD+ <=> Glycerone phosphate + NADH + H+ (R00842, EC 1.1.1.94). Catalysed by glycerol-3-phosphate dehydrogenase (NAD(P)+): MTP16_17815.
- sn-Glycerol 3-phosphate <=> Glycerone phosphate. sn-Glycerol 3-phosphate + NADP+ <=> Glycerone phosphate + NADPH + H+ (R00844, EC 1.1.1.94). Catalysed by glycerol-3-phosphate dehydrogenase (NAD(P)+): MTP16_17815.
- sn-Glycerol 3-phosphate <=> 1-Acyl-sn-glycerol 3-phosphate. Acyl phosphate + sn-Glycerol 3-phosphate <=> 1-Acyl-sn-glycerol 3-phosphate + Orthophosphate (R12241, EC 2.3.1.275). Catalysed by acyl phosphate:glycerol-3-phosphate acyltransferase: plsY (MTP16_09325).
- D-Ribulose 5-phosphate <=> D-Xylulose 5-phosphate (R01529, EC 5.1.3.1). Catalysed by ribulose-phosphate 3-epimerase: rpe (MTP16_17685).
- 2-Polyprenyl-6-methoxy-1,4-benzoquinone <=> 2-Polyprenyl-3-methyl-6-methoxy-1,4-benzoquinone. 2-Polyprenyl-6-methoxy-1,4-benzoquinone + S-Adenosyl-L-methionine <=> 2-Polyprenyl-3-methyl-6-methoxy-1,4-benzoquinone + S-Adenosyl-L-homocysteine (R08774). Catalysed by demethylmenaquinone methyltransferase / 2-methoxy-6-polyprenyl-1,4-benzoquinol methylase: ubiE.
- D-Fructose 6-phosphate <=> D-Fructose 1,6-bisphosphate. ATP + D-Fructose 6-phosphate <=> ADP + D-Fructose 1,6-bisphosphate (R00756, EC 2.7.1.11). Catalysed by 6-phosphofructokinase 1: pfkA (MTP16_13155).
- D-Fructose 1,6-bisphosphate <=> Glycerone phosphate + D-Glyceraldehyde 3-phosphate (R01068, EC 4.1.2.13). Catalysed by fructose-bisphosphate aldolase, class II: fbaA (MTP16_01015).
- D-Glyceraldehyde 3-phosphate <=> Glycerone phosphate (R01015, EC 5.3.1.1). Catalysed by triosephosphate isomerase (TIM): tpiA (MTP16_09175).
- D-Glyceraldehyde 3-phosphate <=> 3-Phospho-D-glyceroyl phosphate. D-Glyceraldehyde 3-phosphate + Orthophosphate + NAD+ <=> 3-Phospho-D-glyceroyl phosphate + NADH + H+ (R01061, EC 1.2.1.12). Catalysed by glyceraldehyde 3-phosphate dehydrogenase (phosphorylating): MTP16_01645, gap (MTP16_13885).
- D-Glyceraldehyde 3-phosphate + D-Fructose 6-phosphate <=> D-Erythrose 4-phosphate + D-Xylulose 5-phosphate. D-Fructose 6-phosphate + D-Glyceraldehyde 3-phosphate <=> D-Erythrose 4-phosphate + D-Xylulose 5-phosphate (R01067, EC 2.2.1.1). Catalysed by transketolase: MTP16_13100, MTP16_13115, tkt (MTP16_14575), MTP16_14790, MTP16_14795.
- D-Glyceraldehyde 3-phosphate + Sedoheptulose 7-phosphate <=> D-Xylulose 5-phosphate + D-Ribose 5-phosphate. Sedoheptulose 7-phosphate + D-Glyceraldehyde 3-phosphate <=> D-Ribose 5-phosphate + D-Xylulose 5-phosphate (R01641, EC 2.2.1.1). Catalysed by transketolase: MTP16_13100, MTP16_13115, tkt, MTP16_14790, MTP16_14795.
- D-Ribose 5-phosphate <=> 5-Phospho-alpha-D-ribose 1-diphosphate. ATP + D-Ribose 5-phosphate <=> AMP + 5-Phospho-alpha-D-ribose 1-diphosphate (R01049, EC 2.7.6.1). Catalysed by ribose-phosphate pyrophosphokinase: MTP16_11325.
- D-Ribose 5-phosphate <=> D-Ribulose 5-phosphate (R01056, EC 5.3.1.6). Catalysed by ribose 5-phosphate isomerase A: rpiA (MTP16_10405).
- D-Glyceraldehyde 3-phosphate + Sedoheptulose 7-phosphate <=> D-Erythrose 4-phosphate + D-Fructose 6-phosphate. Sedoheptulose 7-phosphate + D-Glyceraldehyde 3-phosphate <=> D-Erythrose 4-phosphate + D-Fructose 6-phosphate (R08575, EC 2.2.1.2). Catalysed by transaldolase: fsa (MTP16_20390); transaldolase / glucose-6-phosphate isomerase: MTP16_05035.
- D-Fructose 6-phosphate <=> D-Fructose 1,6-bisphosphate. D-Fructose 1,6-bisphosphate + H2O <=> D-Fructose 6-phosphate + Orthophosphate (R00762, EC 3.1.3.11). Catalysed by fructose-1,6-bisphosphatase I: fbp (MTP16_09305), fbp (MTP16_19745).
- 2-Oxoadipate <=> Glutaryl-CoA. 2-Oxoadipate + CoA + NAD+ <=> Glutaryl-CoA + CO2 + NADH + H+ (R01933, EC 1.2.1.-). Catalysed by dihydrolipoyl dehydrogenase: lpdA; 2-oxoglutarate dehydrogenase E2 component (dihydrolipoamide succinyltransferase): odhB, MTP16_18885.
- Glutaryl-CoA <=> Crotonoyl-CoA. Glutaryl-CoA + Electron-transferring flavoprotein <=> Crotonoyl-CoA + Reduced electron-transferring flavoprotein + CO2 (R02488, EC 1.3.8.6). Catalysed by glutaryl-CoA dehydrogenase: MTP16_03915.
- Indole <=> L-Tryptophan. L-Serine + Indole <=> L-Tryptophan + H2O (R00674, EC 4.2.1.20). Catalysed by tryptophan synthase alpha chain: MTP16_00930, trpA; tryptophan synthase beta chain: trpB.
- S-Adenosyl-L-methionine <=> S-Adenosylmethioninamine. S-Adenosyl-L-methionine + H+ <=> S-Adenosylmethioninamine + CO2 (R00178, EC 4.1.1.50). Catalysed by S-adenosylmethionine decarboxylase: MTP16_18285.
- L-Arginine <=> Urea + L-Ornithine. L-Arginine + H2O <=> L-Ornithine + Urea (R00551, EC 3.5.3.1). Catalysed by arginase: MTP16_21900.
- L-Arginine <=> Agmatine. L-Arginine <=> Agmatine + CO2 (R00566, EC 4.1.1.19). Catalysed by arginine decarboxylase: MTP16_21905.
- Agmatine <=> Putrescine. Agmatine + H2O <=> Putrescine + Urea (R01157, EC 3.5.3.11). Catalysed by agmatinase: MTP16_19820.
- Propanoyl-CoA <=> (S)-Methylmalonyl-CoA. ATP + Propanoyl-CoA + HCO3- <=> ADP + Orthophosphate + (S)-Methylmalonyl-CoA (R01859, EC 6.4.1.3). Catalysed by propionyl-CoA carboxylase beta subunit: MTP16_12480.
- Prephenate <=> 3-(4-Hydroxyphenyl)pyruvate. Prephenate + NAD+ <=> 3-(4-Hydroxyphenyl)pyruvate + CO2 + NADH + H+ (R01728, EC 1.3.1.12). Catalysed by prephenate dehydrogenase: MTP16_07920.
- Isocitrate <=> 2-Oxoglutarate. Isocitrate + NAD+ <=> 2-Oxoglutarate + CO2 + NADH + H+ (R00709, EC 1.1.1.41). Catalysed by isocitrate dehydrogenase (NAD+): MTP16_06610.
- Isocitrate <=> Oxalosuccinate. Isocitrate + NADP+ <=> Oxalosuccinate + NADPH + H+ (R01899, EC 1.1.1.42). Catalysed by isocitrate dehydrogenase: MTP16_04765, icd (MTP16_10535).
- Oxalosuccinate <=> 2-Oxoglutarate. Oxalosuccinate <=> 2-Oxoglutarate + CO2 (R00268, EC 1.1.1.42). Catalysed by isocitrate dehydrogenase: MTP16_04765, icd.
- (S)-Malate <=> Oxaloacetate. (S)-Malate + Quinone <=> Oxaloacetate + Hydroquinone (R00361, EC 1.1.5.4). Catalysed by malate dehydrogenase (quinone): MTP16_16520.
- (S)-Malate <=> Fumarate. (S)-Malate <=> Fumarate + H2O (R01082, EC 4.2.1.2). Catalysed by fumarate hydratase, class II: fumC (MTP16_05965).
- D-Glucose 1-phosphate <=> alpha-D-Glucose 6-phosphate (R00959, EC 5.4.2.2). Catalysed by phosphoglucomutase: MTP16_20980.
- alpha-D-Glucose 6-phosphate <=> beta-D-Glucose 6-phosphate (R02739, EC 5.3.1.9). Catalysed by transaldolase / glucose-6-phosphate isomerase: MTP16_05035.
- beta-D-Glucose 6-phosphate <=> D-Glucono-1,5-lactone 6-phosphate. beta-D-Glucose 6-phosphate + NADP+ <=> D-Glucono-1,5-lactone 6-phosphate + NADPH + H+ (R02736, EC 1.1.1.363, 1.1.1.49). Catalysed by glucose-6-phosphate 1-dehydrogenase: zwf (MTP16_10415).
- D-Glucono-1,5-lactone 6-phosphate <=> 6-Phospho-D-gluconate. D-Glucono-1,5-lactone 6-phosphate + H2O <=> 6-Phospho-D-gluconate (R02035, EC 3.1.1.31). Catalysed by 6-phosphogluconolactonase: pgl (MTP16_10410); 6-phosphogluconolactonase: MTP16_18260.
- 6-Phospho-D-gluconate <=> D-Ribulose 5-phosphate. 6-Phospho-D-gluconate + NADP+ <=> D-Ribulose 5-phosphate + CO2 + NADPH + H+ (R01528, EC 1.1.1.44). Catalysed by 6-phosphogluconate dehydrogenase: gndA (MTP16_10420).
- 6-Phospho-D-gluconate <=> D-Ribulose 5-phosphate. 6-Phospho-D-gluconate + NAD+ <=> D-Ribulose 5-phosphate + CO2 + NADH + H+ (R10221, EC 1.1.1.343). Catalysed by 6-phosphogluconate dehydrogenase: gndA.
- beta-D-Glucose 6-phosphate <=> D-Glucono-1,5-lactone 6-phosphate. beta-D-Glucose 6-phosphate + NAD+ <=> D-Glucono-1,5-lactone 6-phosphate + NADH + H+ (R10907, EC 1.1.1.363). Catalysed by glucose-6-phosphate 1-dehydrogenase: zwf.
- alpha-D-Glucose 6-phosphate <=> beta-D-Fructose 6-phosphate (R02740, EC 5.3.1.9). Catalysed by transaldolase / glucose-6-phosphate isomerase: MTP16_05035.
- alpha-D-Glucose 6-phosphate <=> D-Fructose 6-phosphate (R13199, EC 5.3.1.9). Catalysed by transaldolase / glucose-6-phosphate isomerase: MTP16_05035.
- D-Glucose 1-phosphate <=> D-Glucose 6-phosphate (R08639, EC 5.4.2.2). Catalysed by phosphoglucomutase: MTP16_20980.
- D-Glucono-1,5-lactone <=> D-Gluconic acid. D-Glucono-1,5-lactone + H2O <=> D-Gluconic acid (R01519, EC 3.1.1.17). Catalysed by gluconolactonase: MTP16_07770.
- D-Glucose 6-phosphate <=> D-Fructose 6-phosphate (R00771, EC 5.3.1.9). Catalysed by transaldolase / glucose-6-phosphate isomerase: MTP16_05035.
- 1D-myo-Inositol 3-phosphate <=> myo-Inositol. 1D-myo-Inositol 3-phosphate + H2O <=> myo-Inositol + Orthophosphate (R01187, EC 3.1.3.25). Catalysed by myo-inositol-1(or 4)-monophosphatase: MTP16_05585.
- Starch <=> D-Glucose 1-phosphate. Starch + Orthophosphate <=> Amylose + D-Glucose 1-phosphate (R02111, EC 2.4.1.1). Catalysed by glycogen phosphorylase: glgP (MTP16_07575); 4-alpha-glucanotransferase: MTP16_02995; pullulanase: pulA (MTP16_15115).
- alpha,alpha-Trehalose <=> D-Glucose. alpha,alpha-Trehalose + H2O <=> 2 D-Glucose (R00010, EC 3.2.1.28). Catalysed by alpha,alpha-trehalase: treF (MTP16_05910).
- L-Homoserine <=> O-Succinyl-L-homoserine. Succinyl-CoA + L-Homoserine <=> CoA + O-Succinyl-L-homoserine (R01777, EC 2.3.1.46). Catalysed by homoserine O-acetyltransferase/O-succinyltransferase: metX (MTP16_05100).
- Succinate <=> Succinyl-CoA. ATP + Succinate + CoA <=> ADP + Orthophosphate + Succinyl-CoA (R00405, EC 6.2.1.5). Catalysed by succinyl-CoA synthetase alpha subunit: sucD (MTP16_10580); succinyl-CoA synthetase beta subunit: sucC (MTP16_14385).
- Succinate <=> Fumarate. Quinone + Succinate <=> Hydroquinone + Fumarate (R02164, EC 1.3.5.1). Catalysed by succinate dehydrogenase flavoprotein subunit: MTP16_14120; succinate dehydrogenase iron-sulfur subunit: MTP16_14115; succinate dehydrogenase cytochrome b subunit: MTP16_14125.
- L-Threonine <=> Glycine. L-Threonine <=> Glycine + Acetaldehyde (R00751, EC 4.1.2.48). Catalysed by threonine aldolase: MTP16_21210.
- (3R,2'S)-Myxol 2'-alpha-L-fucoside <=> (3S,2'S)-4-Ketomyxol 2'-alpha-L-fucoside. (3R,2'S)-Myxol 2'-alpha-L-fucoside + 2 Reduced acceptor + 2 Oxygen <=> (3S,2'S)-4-Ketomyxol 2'-alpha-L-fucoside + 2 Acceptor + 3 H2O (R07557, EC 1.14.99.64). Catalysed by beta-carotene/zeaxanthin 4-ketolase: MTP16_18120.
- Links Echinenone and 3'-Hydroxyechinenone. Echinenone + 2 Reduced ferredoxin + H+ + Oxygen <=> 3'-Hydroxyechinenone + 2 Oxidized ferredoxin + H2O (R07561, EC 1.14.15.24). Catalysed by beta-carotene 3-hydroxylase: MTP16_18155.
- Links 3'-Hydroxyechinenone and Phoenicoxanthin. 3'-Hydroxyechinenone + 2 Reduced acceptor + 2 Oxygen <=> Phoenicoxanthin + 2 Acceptor + 3 H2O (R07566, EC 1.14.99.64). Catalysed by beta-carotene/zeaxanthin 4-ketolase: MTP16_18120.
- Links 3'-Hydroxyechinenone and Adonixanthin. 3'-Hydroxyechinenone + 2 Reduced ferredoxin + H+ + Oxygen <=> Adonixanthin + 2 Oxidized ferredoxin + H2O (R07569, EC 1.14.15.24). Catalysed by beta-carotene 3-hydroxylase: MTP16_18155.
- Adonixanthin <=> Astaxanthin. Adonixanthin + 2 Reduced acceptor + 2 Oxygen <=> Astaxanthin + 2 Acceptor + 3 H2O (R07573, EC 1.14.99.64). Catalysed by beta-carotene/zeaxanthin 4-ketolase: MTP16_18120.
- Echinenone <=> 3-Hydroxyechinenone. Echinenone + 2 Reduced ferredoxin + H+ + Oxygen <=> 3-Hydroxyechinenone + 2 Oxidized ferredoxin + H2O (R07562, EC 1.14.15.24). Catalysed by beta-carotene 3-hydroxylase: MTP16_18155.
- 3-Hydroxyechinenone <=> Phoenicoxanthin. 3-Hydroxyechinenone + 2 Reduced acceptor + 2 Oxygen <=> Phoenicoxanthin + 2 Acceptor + 3 H2O (R07567, EC 1.14.99.63). Catalysed by beta-carotene/zeaxanthin 4-ketolase: MTP16_18120.
- 3-Hydroxyechinenone <=> Adonixanthin. 3-Hydroxyechinenone + 2 Reduced ferredoxin + H+ + Oxygen <=> Adonixanthin + 2 Oxidized ferredoxin + H2O (R07570, EC 1.14.15.24). Catalysed by beta-carotene 3-hydroxylase: MTP16_18155.
- Zeaxanthin <=> Adonixanthin. Zeaxanthin + 2 Reduced acceptor + 2 Oxygen <=> Adonixanthin + 2 Acceptor + 3 H2O (R07571, EC 1.14.99.64). Catalysed by beta-carotene/zeaxanthin 4-ketolase: MTP16_18120.
- Links beta-Cryptoxanthin and 3'-Hydroxyechinenone. beta-Cryptoxanthin + 2 Reduced acceptor + 2 Oxygen <=> 3'-Hydroxyechinenone + 2 Acceptor + 3 H2O (R07564, EC 1.14.99.63). Catalysed by beta-carotene/zeaxanthin 4-ketolase: MTP16_18120.
- beta-Cryptoxanthin <=> 3-Hydroxyechinenone. beta-Cryptoxanthin + 2 Reduced acceptor + 2 Oxygen <=> 3-Hydroxyechinenone + 2 Acceptor + 3 H2O (R07565, EC 1.14.99.64). Catalysed by beta-carotene/zeaxanthin 4-ketolase: MTP16_18120.
- Penicillin <=> 6-Aminopenicillanate. Penicillin + H2O <=> Carboxylate + 6-Aminopenicillanate (R02170, EC 3.5.1.11). Catalysed by penicillin G amidase: MTP16_06320.
- Fe-coproporphyrin III <=> Coproporphyrin III. Fe-coproporphyrin III + 2 H+ <=> Coproporphyrin III + Fe2+ (R11329, EC 4.99.1.9). Catalysed by protoporphyrin/coproporphyrin ferrochelatase: hemH.
- Aminofructose 6-phosphate <=> Iminoerythrose 4-phosphate. Aminofructose 6-phosphate + D-Ribose 5-phosphate <=> Iminoerythrose 4-phosphate + Sedoheptulose 7-phosphate (R06590, EC 2.2.1.1). Catalysed by transketolase: MTP16_13100, MTP16_13115, tkt, MTP16_14790, MTP16_14795.
- 4,4'-Diaponeurosporene <=> 4,4'-Diaponeurosporenic acid. 4,4'-Diaponeurosporene + 3 Reduced acceptor + 3 Oxygen <=> 4,4'-Diaponeurosporenic acid + 3 Acceptor + 4 H2O (R07654). Catalysed by diapolycopene oxygenase: crtI (MTP16_05475).
- 4,4'-Diapolycopene <=> 4,4'-Diapolycopenedial. 4,4'-Diapolycopene + 4 Reduced acceptor + 4 Oxygen <=> 4,4'-Diapolycopenedial + 4 Acceptor + 6 H2O (R09671, EC 1.14.99.44). Catalysed by diapolycopene oxygenase: crtI.
- AMP <=> ADP. ATP + AMP <=> 2 ADP (R00127, EC 2.7.4.3). Catalysed by adenylate kinase: MTP16_12090.
- IMP <=> 1-(5'-Phosphoribosyl)-5-formamido-4-imidazolecarboxamide. IMP + H2O <=> 1-(5'-Phosphoribosyl)-5-formamido-4-imidazolecarboxamide (R01127, EC 3.5.4.10). Catalysed by phosphoribosylaminoimidazolecarboxamide formyltransferase / IMP cyclohydrolase: purH (MTP16_09850).
- IMP <=> Xanthosine 5'-phosphate. IMP + NAD+ + H2O <=> Xanthosine 5'-phosphate + NADH + H+ (R01130, EC 1.1.1.205). Catalysed by IMP dehydrogenase: guaB (MTP16_03985).
- Xanthosine 5'-phosphate <=> Xanthine. Xanthosine 5'-phosphate + Diphosphate <=> Xanthine + 5-Phospho-alpha-D-ribose 1-diphosphate (R02142, EC 2.4.2.8). Catalysed by hypoxanthine phosphoribosyltransferase: MTP16_12085.
- Xanthosine 5'-phosphate <=> Xanthosine. Xanthosine 5'-phosphate + H2O <=> Xanthosine + Orthophosphate (R02719, EC 3.1.3.5). Catalysed by 5'-nucleotidase: MTP16_23350; 5'/3'-nucleotidase: surE (MTP16_15625).
- Xanthosine <=> Xanthine. Xanthosine + Orthophosphate <=> Xanthine + alpha-D-Ribose 1-phosphate (R02297, EC 2.4.2.1). Catalysed by purine-nucleoside phosphorylase: MTP16_18430.
- L-Asparagine <=> L-Aspartate. L-Asparagine + H2O <=> L-Aspartate + Ammonia (R00485, EC 3.5.1.1). Catalysed by L-asparaginase: MTP16_16525; L-asparaginase / beta-aspartyl-peptidase: MTP16_16975, MTP16_18245.
- L-Asparagine <=> L-Aspartate. ATP + L-Aspartate + L-Glutamine + H2O <=> AMP + Diphosphate + L-Asparagine + L-Glutamate (R00578, EC 6.3.5.4). Catalysed by asparagine synthase (glutamine-hydrolysing): asnB (MTP16_11880).
- N-Acetylornithine <=> L-Ornithine. N-Acetylornithine + H2O <=> Acetate + L-Ornithine (R00669, EC 3.5.1.16). Catalysed by acetylornithine deacetylase: MTP16_12820.
- Ethanol <=> Acetaldehyde. Ethanol + NADP+ <=> Acetaldehyde + NADPH + H+ (R00746, EC 1.1.1.2). Catalysed by alcohol dehydrogenase (NADP+): MTP16_09935, MTP16_10045.
- 5-Phosphoribosylamine <=> 5-Phospho-alpha-D-ribose 1-diphosphate. 5-Phosphoribosylamine + Diphosphate + L-Glutamate <=> L-Glutamine + 5-Phospho-alpha-D-ribose 1-diphosphate + H2O (R01072, EC 2.4.2.14). Catalysed by amidophosphoribosyltransferase: purF (MTP16_01130).
- L-Leucine <=> 4-Methyl-2-oxopentanoate. L-Leucine + H2O + NAD+ <=> 4-Methyl-2-oxopentanoate + Ammonia + NADH + H+ (R01088, EC 1.4.1.9). Catalysed by leucine dehydrogenase: MTP16_06625.
- L-Leucine <=> 4-Methyl-2-oxopentanoate. L-Leucine + 2-Oxoglutarate <=> 4-Methyl-2-oxopentanoate + L-Glutamate (R01090, EC 2.6.1.42). Catalysed by branched-chain amino acid aminotransferase: MTP16_23195.
- Butanoyl-CoA <=> Crotonoyl-CoA. Butanoyl-CoA + FAD <=> FADH2 + Crotonoyl-CoA (R01175, EC 1.3.8.1). Catalysed by butyryl-CoA dehydrogenase: MTP16_04650.
- alpha-D-Glucose <=> beta-D-Glucose (R01602, EC 5.1.3.3). Catalysed by aldose 1-epimerase: MTP16_05055.
- N-Acetylornithine <=> N-Acetyl-L-glutamate 5-semialdehyde. N-Acetylornithine + 2-Oxoglutarate <=> N-Acetyl-L-glutamate 5-semialdehyde + L-Glutamate (R02283, EC 2.6.1.11). Catalysed by acetylornithine/N-succinyldiaminopimelate aminotransferase: MTP16_12795.
- Prunasin <=> Mandelonitrile. Prunasin + H2O <=> Mandelonitrile + D-Glucose (R02558, EC 3.2.1.21). Catalysed by beta-glucosidase: MTP16_03550, MTP16_03580, MTP16_15110, MTP16_23640, MTP16_23875; beta-glucosidase: MTP16_17265, MTP16_23675.
- Long-chain acyl-CoA <=> Long-chain alcohol. Long-chain acyl-CoA + 2 NADPH + 2 H+ <=> Long-chain alcohol + 2 NADP+ + CoA (R10104, EC 1.2.1.84). Catalysed by alcohol-forming fatty acyl-CoA reductase: MTP16_02850.
- Prunasin <=> Amygdalin. Prunasin + D-Glucose <=> Amygdalin + H2O (R02985, EC 3.2.1.21). Catalysed by beta-glucosidase: MTP16_03550, MTP16_03580, MTP16_15110, MTP16_23640, MTP16_23875; beta-glucosidase: MTP16_17265, MTP16_23675.
- (S)-3-Hydroxybutanoyl-CoA <=> Crotonoyl-CoA. (S)-3-Hydroxybutanoyl-CoA <=> Crotonoyl-CoA + H2O (R03026, EC 4.2.1.150, 4.2.1.17). Catalysed by enoyl-CoA hydratase: MTP16_19755; short-chain-enoyl-CoA hydratase: MTP16_05330.
- (S)-2-Methylbutanoyl-CoA <=> 2-Methylbut-2-enoyl-CoA. (S)-2-Methylbutanoyl-CoA + Acceptor <=> 2-Methylbut-2-enoyl-CoA + Reduced acceptor (R03172, EC 1.3.8.1). Catalysed by butyryl-CoA dehydrogenase: MTP16_04650.
- 5-Phosphoribosylamine <=> 5'-Phosphoribosylglycinamide. ATP + 5-Phosphoribosylamine + Glycine <=> ADP + Orthophosphate + 5'-Phosphoribosylglycinamide (R04144, EC 6.3.4.13). Catalysed by phosphoribosylamine---glycine ligase: purD (MTP16_01140).
- 5'-Phosphoribosylglycinamide <=> 5'-Phosphoribosyl-N-formylglycinamide. 10-Formyltetrahydrofolate + 5'-Phosphoribosylglycinamide <=> Tetrahydrofolate + 5'-Phosphoribosyl-N-formylglycinamide (R04325, EC 2.1.2.2). Catalysed by phosphoribosylglycinamide formyltransferase 1: purN (MTP16_01135).
- 5'-Phosphoribosyl-N-formylglycinamide <=> 2-(Formamido)-N1-(5'-phosphoribosyl)acetamidine. ATP + 5'-Phosphoribosyl-N-formylglycinamide + L-Glutamine + H2O <=> ADP + Orthophosphate + 2-(Formamido)-N1-(5'-phosphoribosyl)acetamidine + L-Glutamate (R04463, EC 6.3.5.3). Catalysed by phosphoribosylformylglycinamidine synthase subunit PurQ / glutaminase: MTP16_01155; phosphoribosylformylglycinamidine synthase subunit PurSL: MTP16_01160.
- 2-(Formamido)-N1-(5'-phosphoribosyl)acetamidine <=> Aminoimidazole ribotide. ATP + 2-(Formamido)-N1-(5'-phosphoribosyl)acetamidine <=> ADP + Orthophosphate + Aminoimidazole ribotide (R04208, EC 6.3.3.1). Catalysed by phosphoribosylformylglycinamidine cyclo-ligase: MTP16_01125.
- Aminoimidazole ribotide <=> 5-Carboxyamino-1-(5-phospho-D-ribosyl)imidazole. ATP + Aminoimidazole ribotide + HCO3- <=> ADP + Orthophosphate + 5-Carboxyamino-1-(5-phospho-D-ribosyl)imidazole (R07404, EC 6.3.4.18). Catalysed by 5-(carboxyamino)imidazole ribonucleotide synthase: MTP16_11405.
- 5-Carboxyamino-1-(5-phospho-D-ribosyl)imidazole <=> 1-(5-Phospho-D-ribosyl)-5-amino-4-imidazolecarboxylate (R07405, EC 5.4.99.18). Catalysed by 5-(carboxyamino)imidazole ribonucleotide mutase: purE (MTP16_11400), purE (MTP16_15565).
- 1-(5-Phospho-D-ribosyl)-5-amino-4-imidazolecarboxylate <=> 1-(5'-Phosphoribosyl)-5-amino-4-(N-succinocarboxamide)-imidazole. ATP + 1-(5-Phospho-D-ribosyl)-5-amino-4-imidazolecarboxylate + L-Aspartate <=> ADP + Orthophosphate + 1-(5'-Phosphoribosyl)-5-amino-4-(N-succinocarboxamide)-imidazole (R04591, EC 6.3.2.6). Catalysed by phosphoribosylaminoimidazole-succinocarboxamide synthase: MTP16_01150.
- 1-(5'-Phosphoribosyl)-5-amino-4-(N-succinocarboxamide)-imidazole <=> 1-(5'-Phosphoribosyl)-5-amino-4-imidazolecarboxamide. 1-(5'-Phosphoribosyl)-5-amino-4-(N-succinocarboxamide)-imidazole <=> Fumarate + 1-(5'-Phosphoribosyl)-5-amino-4-imidazolecarboxamide (R04559, EC 4.3.2.2). Catalysed by adenylosuccinate lyase: purB (MTP16_21950).
- 1-(5'-Phosphoribosyl)-5-amino-4-imidazolecarboxamide <=> 1-(5'-Phosphoribosyl)-5-formamido-4-imidazolecarboxamide. 10-Formyltetrahydrofolate + 1-(5'-Phosphoribosyl)-5-amino-4-imidazolecarboxamide <=> Tetrahydrofolate + 1-(5'-Phosphoribosyl)-5-formamido-4-imidazolecarboxamide (R04560, EC 2.1.2.3). Catalysed by phosphoribosylaminoimidazolecarboxamide formyltransferase / IMP cyclohydrolase: purH.
- (2S,3S)-3-Hydroxy-2-methylbutanoyl-CoA <=> 2-Methylbut-2-enoyl-CoA. (2S,3S)-3-Hydroxy-2-methylbutanoyl-CoA <=> 2-Methylbut-2-enoyl-CoA + H2O (R04204, EC 4.2.1.17). Catalysed by enoyl-CoA hydratase: MTP16_19755.
- 2-Octaprenyl-6-methoxy-1,4-benzoquinone <=> 2-Octaprenyl-3-methyl-6-methoxy-1,4-benzoquinone. 2-Octaprenyl-6-methoxy-1,4-benzoquinone + S-Adenosyl-L-methionine <=> 2-Octaprenyl-3-methyl-6-methoxy-1,4-benzoquinone + S-Adenosyl-L-homocysteine (R04990). Catalysed by demethylmenaquinone methyltransferase / 2-methoxy-6-polyprenyl-1,4-benzoquinol methylase: ubiE.
- UDP-glucose <=> D-Glucose 1-phosphate. UTP + D-Glucose 1-phosphate <=> Diphosphate + UDP-glucose (R00289, EC 2.7.7.9). Catalysed by UTP--glucose-1-phosphate uridylyltransferase: MTP16_19240.
- UDP-glucose <=> Amylose. UDP-glucose + Amylose <=> UDP + Amylose (R00292, EC 2.4.1.11). Catalysed by glycogen synthase: MTP16_21730.
- D-Fructose <=> D-Fructose 6-phosphate. ATP + D-Fructose <=> ADP + D-Fructose 6-phosphate (R00760, EC 2.7.1.4). Catalysed by fructokinase: MTP16_14195.
- Sucrose <=> D-Fructose. Sucrose + H2O <=> D-Fructose + D-Glucose (R00801, EC 3.2.1.20). Catalysed by alpha-glucosidase: MTP16_22415.
- UDP-glucose <=> alpha,alpha'-Trehalose 6-phosphate. UDP-glucose + alpha-D-Glucose 6-phosphate <=> UDP + alpha,alpha'-Trehalose 6-phosphate (R02737, EC 2.4.1.15). Catalysed by trehalose 6-phosphate synthase/phosphatase: MTP16_02645.
- alpha,alpha'-Trehalose 6-phosphate <=> alpha,alpha-Trehalose. alpha,alpha'-Trehalose 6-phosphate + H2O <=> alpha,alpha-Trehalose + Orthophosphate (R02778, EC 3.1.3.12). Catalysed by trehalose 6-phosphate synthase/phosphatase: MTP16_02645.
- (S)-3-Methyl-2-oxopentanoic acid + Enzyme N6-(lipoyl)lysine <=> [Dihydrolipoyllysine-residue (2-methylpropanoyl)transferase] S-(2-methylbutanoyl)dihydrolipoyllysine + CO2 (R04225, EC 1.2.4.4). Catalysed by 2-oxoisovalerate dehydrogenase E1 component: MTP16_04215, MTP16_17915.
- Prephytoene diphosphate <=> all-trans-Phytoene + Diphosphate (R07270, EC 2.5.1.32). Catalysed by 15-cis-phytoene synthase: MTP16_18135.
- Enzyme N6-(dihydrolipoyl)lysine + NAD+ <=> Enzyme N6-(lipoyl)lysine + NADH + H+ (R07618, EC 1.8.1.4). Catalysed by dihydrolipoyl dehydrogenase: lpdA.

Other genes on the map:
- plsX (MTP16_18825): phosphate acyltransferase PlsX [K03621; EC 2.3.1.274]
- MTP16_18900: carbon-nitrogen hydrolase family protein [K12251; EC 3.5.1.53]

This pathway is Biosynthesis of secondary metabolites - Hymenobacter monticola.
KEGG pathway hmt01110

Modules complete in this genome:
- Lysine biosynthesis, DAP aminotransferase pathway, aspartate => lysine (M00527)
- Cysteine biosynthesis, serine => cysteine (M00021)
- Tryptophan biosynthesis, chorismate => tryptophan (M00023)
- Threonine biosynthesis, aspartate => homoserine => threonine (M00018)
- Heme biosynthesis, plants and bacteria, glutamate => heme (M00121)
- Lycopene biosynthesis, geranylgeranyl-PP => lycopene (M00097)
- dTDP-L-Rha biosynthesis, Glc-1P => dTDP-L-Rha (M00793)
- Astaxanthin biosynthesis, beta-carotene => astaxanthin (M01044)
- Zeaxanthin biosynthesis, lycopene => beta-carotene => zeaxanthin (M01045)

Related pathways:
- Glycolysis / Gluconeogenesis; Citrate cycle (TCA cycle); Pentose phosphate pathway; Ascorbate and aldarate metabolism; Ubiquinone and other terpenoid-quinone biosynthesis; Arginine biosynthesis; Purine metabolism; Alanine, aspartate and glutamate metabolism; Glycine, serine and threonine metabolism; Monobactam biosynthesis; Cysteine and methionine metabolism; Valine, leucine and isoleucine degradation; Valine, leucine and isoleucine biosynthesis; Lysine biosynthesis; Histidine metabolism; Tryptophan metabolism; Phenylalanine, tyrosine and tryptophan biosynthesis; Novobiocin biosynthesis; Phenazine biosynthesis; Cyanoamino acid metabolism; Starch and sucrose metabolism; Streptomycin biosynthesis; Polyketide sugar unit biosynthesis; Acarbose and validamycin biosynthesis; Glycerophospholipid metabolism; alpha-Linolenic acid metabolism; Glyoxylate and dicarboxylate metabolism; Butanoate metabolism; Riboflavin metabolism; Pantothenate and CoA biosynthesis; Porphyrin metabolism; Terpenoid backbone biosynthesis; Carotenoid biosynthesis; Biosynthesis of various plant secondary metabolites
